One subsystem of GCA_036503815.1 (dienerlab/2026_strain_course), a genome-scale metabolic model of an organism or community that the file does not name: 3 reactions and 1 gene.

1. S-Adenosyl-L-methionine:uroporphyrin-III C-methyltransferase, EC 2.1.1.107
   2 S-Adenosyl-L-methionine + UroporphyrinogenIII ⇌ H+ + 2 S-Adenosyl-homocysteine + Precorrin 2  (cytosol)
   Genes: AP027764_1_397

2. S-adenosyl-L-methionine:uroporphyrinogen-III C-methyltransferase, EC 2.1.1.107
   S-Adenosyl-L-methionine + UroporphyrinogenIII ⇌ H+ + S-Adenosyl-homocysteine + Precorrin 1  (cytosol)
   Genes: AP027764_1_397

3. S-adenosyl-L-methionine:precorrin-1 C-methyltransferase, EC 2.1.1.107
   S-Adenosyl-L-methionine + Precorrin 1 ⇌ S-Adenosyl-homocysteine + Precorrin 2  (cytosol)
   Genes: AP027764_1_397

Subsystem: cob(II)yrinate a,c-diamide biosynthesis II (late cobalt incorporation)